# Metabolic pathways - Candidatus Nitrotoga sp. AM1P (part 5 of 6)
KEGG pathway nim01100
Organism: Candidatus Nitrotoga sp. AM1P (Prokaryotes > Bacteria > Betaproteobacteria > Nitrotoga)
Genes are placed on KEGG's reference pathway by orthology. The organism may not use every step.

## Further reactions
* 3-Oxoadipyl-CoA <=> Succinyl-CoA. Succinyl-CoA + Acetyl-CoA <=> CoA + 3-Oxoadipyl-CoA (R00829, EC 2.3.1.16). Catalysed by acetyl-CoA acyltransferase: fadA.
* Coproporphyrin III <=> Fe-coproporphyrin III. Fe-coproporphyrin III + 2 H+ <=> Coproporphyrin III + Fe2+ (R11329, EC 4.99.1.9). Catalysed by protoporphyrin/coproporphyrin ferrochelatase: hemH.
* (Z)-But-2-ene-1,2,3-tricarboxylate <=> (2S,3R)-3-Hydroxybutane-1,2,3-tricarboxylate. (2S,3R)-3-Hydroxybutane-1,2,3-tricarboxylate <=> (Z)-But-2-ene-1,2,3-tricarboxylate + H2O (R04425, EC 4.2.1.99). Catalysed by aconitate hydratase A / 2-methylisocitrate dehydratase: acnA.
* L-Leucine <=> 4-Methyl-2-oxopentanoate. L-Leucine + 2-Oxoglutarate <=> 4-Methyl-2-oxopentanoate + L-Glutamate (R01090, EC 2.6.1.42). Catalysed by branched-chain amino acid aminotransferase: ilvE.
* Oxaloacetate <=> L-Aspartate. L-Aspartate + 2-Oxoglutarate <=> Oxaloacetate + L-Glutamate (R00355, EC 2.6.1.1). Catalysed by aspartate aminotransferase: aspC.
* Pyruvate <=> L-Alanine. L-Alanine + 2-Oxoglutarate <=> Pyruvate + L-Glutamate (R00258, EC 2.6.1.2). Catalysed by alanine-synthesizing transaminase: W01_15370.
* Anthraniloyl-CoA <=> 2-Methylquinolin-4-ol. Anthraniloyl-CoA + 2 Malonyl-CoA <=> 2-Methylquinolin-4-ol + 3 CO2 + 3 CoA (R12049, EC 2.3.1.-). Catalysed by acyl carrier protein: acpP (W01_21370).
* Indoleglycerol phosphate <=> Indole. Indoleglycerol phosphate <=> Indole + D-Glyceraldehyde 3-phosphate (R02340, EC 4.2.1.20). Catalysed by tryptophan synthase alpha chain: trpA; tryptophan synthase beta chain: trpB.
* Nitrite <=> Nitric oxide. Nitric oxide + H2O + Ferricytochrome c <=> Nitrite + Ferrocytochrome c + H+ (R00783, EC 1.7.2.1). Catalysed by nitrite reductase (NO-forming): nirK (W01_17710).
* Nitrite <=> Nitric oxide. Nitric oxide + H2O + Oxidized azurin <=> Nitrite + Reduced azurin + H+ (R00785, EC 1.7.2.1). Catalysed by nitrite reductase (NO-forming): nirK.
* Acetate <=> Acetyl phosphate. ATP + Acetate <=> ADP + Acetyl phosphate (R00315, EC 2.7.2.1). Catalysed by acetate kinase: ackA (W01_04920).
* Acetate <=> Acetyl-CoA. ATP + Acetate + CoA <=> AMP + Diphosphate + Acetyl-CoA (R00235, EC 6.2.1.1). Catalysed by acetyl-CoA synthetase: acsA (W01_00220).
* 5,10-Methylenetetrahydrofolate <=> 5-Methyltetrahydrofolate. 5-Methyltetrahydrofolate + NAD+ <=> 5,10-Methylenetetrahydrofolate + NADH + H+ (R07168, EC 1.5.1.54). Catalysed by methylenetetrahydrofolate reductase (NADH): metF (W01_13040).
* 2-Dehydro-3-deoxy-6-phospho-D-galactonate <=> D-Glyceraldehyde 3-phosphate. 2-Dehydro-3-deoxy-6-phospho-D-galactonate <=> Pyruvate + D-Glyceraldehyde 3-phosphate (R01064, EC 4.1.2.21). Catalysed by 2-dehydro-3-deoxyphosphogalactonate aldolase: W01_14130.
* Thiamin monophosphate <=> Thiamine. Thiamin monophosphate + H2O <=> Thiamine + Orthophosphate (R02135, EC 3.1.3.100). Catalysed by ribosome biogenesis GTPase / thiamine phosphate phosphatase: rsgA (W01_24520).
* Starch <=> Maltodextrin. Starch + n H2O <=> (n+1) Maltodextrin (R11261, EC 3.2.1.68). Catalysed by isoamylase: glgX (W01_11690).
* L-Threonine <=> 2-Oxobutanoate. L-Threonine <=> 2-Oxobutanoate + Ammonia (R00996, EC 4.3.1.19). Catalysed by threonine dehydratase: ilvA (W01_16720).
* 7,8-Dihydroneopterin 3'-triphosphate <=> 6-Pyruvoyltetrahydropterin. 7,8-Dihydroneopterin 3'-triphosphate <=> 6-Pyruvoyltetrahydropterin + Triphosphate (R04286, EC 4.2.3.12). Catalysed by 6-pyruvoyltetrahydropterin/6-carboxytetrahydropterin synthase: W01_14610.
* L-Arginine <=> CO2 + Ammonia. L-Arginine + 2 H2O <=> L-Ornithine + CO2 + 2 Ammonia (R13308, EC 3.5.3.27). Catalysed by arginine dihydrolase: W01_10030.
* (2R)-3-Sulfolactate <=> 3-Sulfopyruvate. (2R)-3-Sulfolactate + NAD+ <=> 3-Sulfopyruvate + NADH + H+ (R07136, EC 1.1.1.37). Catalysed by malate dehydrogenase: mdh.
* D-glycero-beta-D-manno-Heptose 1,7-bisphosphate <=> D-glycero-beta-D-manno-Heptose 1-phosphate. D-glycero-beta-D-manno-Heptose 1,7-bisphosphate + H2O <=> D-glycero-beta-D-manno-Heptose 1-phosphate + Orthophosphate (R05647, EC 3.1.3.82). Catalysed by D-glycero-D-manno-heptose 1,7-bisphosphate phosphatase: gmhB (W01_13830).
* L-Serine <=> Pyruvate. L-Serine <=> Pyruvate + Ammonia (R00220, EC 4.3.1.19). Catalysed by threonine dehydratase: ilvA.
* 8-Amino-7-(carboxyamino)nonanoate <=> Dethiobiotin. 8-Amino-7-(carboxyamino)nonanoate + ATP <=> Dethiobiotin + ADP + Orthophosphate (R12934, EC 6.3.3.3). Catalysed by dethiobiotin synthetase: bioD.
* CDP-4-dehydro-6-deoxy-D-glucose <=> CDP-4-dehydro-3,6-dideoxy-D-glucose. CDP-4-dehydro-3,6-dideoxy-D-glucose + NAD+ + H2O <=> CDP-4-dehydro-6-deoxy-D-glucose + NADH + H+ (R03391, EC 1.17.1.1). Catalysed by CDP-4-dehydro-6-deoxyglucose reductase, E3: W01_17310.
* CDP-4-dehydro-6-deoxy-D-glucose <=> CDP-4-dehydro-3,6-dideoxy-D-glucose. CDP-4-dehydro-3,6-dideoxy-D-glucose + NADP+ + H2O <=> CDP-4-dehydro-6-deoxy-D-glucose + NADPH + H+ (R03392, EC 1.17.1.1). Catalysed by CDP-4-dehydro-6-deoxyglucose reductase, E3: W01_17310.
* L-Glutamate + L-Cysteine <=> gamma-L-Glutamyl-L-cysteine. ATP + L-Glutamate + L-Cysteine <=> ADP + Orthophosphate + gamma-L-Glutamyl-L-cysteine (R00894, EC 6.3.2.2). Catalysed by glutamate---cysteine ligase: gshA (W01_01520).
* L-Histidine <=> Hercynine. L-Histidine + 3 S-Adenosyl-L-methionine + H+ <=> Hercynine + 3 S-Adenosyl-L-homocysteine (R01169, EC 2.1.1.44). Catalysed by L-histidine Nalpha-methyltransferase: W01_06020.
* 1D-myo-Inositol 3-phosphate <=> myo-Inositol. 1D-myo-Inositol 3-phosphate + H2O <=> myo-Inositol + Orthophosphate (R01187, EC 3.1.3.25). Catalysed by myo-inositol-1(or 4)-monophosphatase: suhB (W01_23190).
* (S)-Malate <=> Pyruvate + CO2. (S)-Malate + NADP+ <=> Pyruvate + CO2 + NADPH + H+ (R00216, EC 1.1.1.40). Catalysed by malate dehydrogenase (oxaloacetate-decarboxylating)(NADP+): maeB (W01_16010).
* UDP-alpha-D-galactose <=> UDP-glucose. UDP-glucose <=> UDP-alpha-D-galactose (R00291, EC 5.1.3.2). Catalysed by UDP-glucose 4-epimerase: galE (W01_14240).
* 1-Acyl-sn-glycerol 3-phosphate <=> Phosphatidate. Phosphatidate + CoA <=> 1-Acyl-sn-glycerol 3-phosphate + Acyl-CoA (R02241, EC 2.3.1.51). Catalysed by 1-acyl-sn-glycerol-3-phosphate acyltransferase: W01_13840, W01_18020.
* (S)-1-Pyrroline-5-carboxylate <=> L-Proline. L-Proline + NAD+ <=> (S)-1-Pyrroline-5-carboxylate + NADH + H+ (R01248, EC 1.5.1.2). Catalysed by pyrroline-5-carboxylate reductase: proC.
* D-glycero-alpha-D-manno-Heptose 1,7-bisphosphate <=> D-glycero-alpha-D-manno-Heptose 1-phosphate. D-glycero-alpha-D-manno-Heptose 1,7-bisphosphate + H2O <=> D-glycero-alpha-D-manno-Heptose 1-phosphate + Orthophosphate (R09771, EC 3.1.3.83). Catalysed by D-glycero-D-manno-heptose 1,7-bisphosphate phosphatase: gmhB.
* Prephenate <=> Phenylpyruvate. Prephenate <=> Phenylpyruvate + H2O + CO2 (R01373, EC 4.2.1.51). Catalysed by chorismate mutase / prephenate dehydratase: pheA.
* Phenylpyruvate <=> L-Phenylalanine. L-Phenylalanine + 2-Oxoglutarate <=> Phenylpyruvate + L-Glutamate (R00694, EC 2.6.1.1, 2.6.1.9). Catalysed by aspartate aminotransferase: aspC; histidinol-phosphate aminotransferase: hisC2_1, hisC2_2.
* alpha-D-Glucose 6-phosphate <=> D-Glucose 1-phosphate. D-Glucose 1-phosphate <=> alpha-D-Glucose 6-phosphate (R00959, EC 5.4.2.2). Catalysed by phosphoglucomutase: pgm_1; phosphomannomutase / phosphoglucomutase: pgm_2.
* L-Arogenate <=> L-Phenylalanine. L-Arogenate <=> L-Phenylalanine + H2O + CO2 (R00691, EC 4.2.1.51). Catalysed by chorismate mutase / prephenate dehydratase: pheA.
* Nitrate <=> Nitrite. Nitrate + Hydroquinone <=> Nitrite + Quinone + H2O (R09497, EC 1.7.5.1). Catalysed by nitrate reductase / nitrite oxidoreductase, alpha subunit: nxrA_1, nxrA_2, nxrA_3; nitrate reductase / nitrite oxidoreductase, beta subunit: nxrB_1, nxrB_2, nxrB_3.
* UDP-N-acetyl-alpha-D-glucosamine <=> UDP-N-acetyl-D-mannosamine (R00420, EC 5.1.3.14). Catalysed by UDP-N-acetylglucosamine 2-epimerase (non-hydrolysing): W01_08200.
* Hexadecanoic acid <=> Palmitoyl-CoA. ATP + Hexadecanoic acid + CoA <=> AMP + Palmitoyl-CoA + Diphosphate (R01280, EC 6.2.1.3). Catalysed by long-chain-fatty-acid---CoA ligase: W01_02030.
* Ubiquinone + NADH + H+ => Ubiquinol + NAD+. Ubiquinone + NADH + H+ + 4 H+ <=> Ubiquinol + NAD+ + 4 H+ (R11945, EC 7.1.1.2). Catalysed by NADH-quinone oxidoreductase subunit A: nuoA (W01_09410); NADH-quinone oxidoreductase subunit B: nuoB (W01_09420); NADH-quinone oxidoreductase subunit C: nuoC (W01_09430); NADH-quinone oxidoreductase subunit D: nuoD (W01_09440); NADH-quinone oxidoreductase subunit E: nuoE (W01_09450); NADH-quinone oxidoreductase subunit F: nuoF (W01_09460); NADH-quinone oxidoreductase subunit G: nuoG (W01_09470); NADH-quinone oxidoreductase subunit H: nuoH (W01_09480); NADH-quinone oxidoreductase subunit I: nuoI (W01_09490); NADH-quinone oxidoreductase subunit J: nuoJ (W01_09500); NADH-quinone oxidoreductase subunit K: nuoK (W01_09510); NADH-quinone oxidoreductase subunit L: nuoL (W01_09520), W01_10970; NADH-quinone oxidoreductase subunit M: nuoM (W01_09530); NADH-quinone oxidoreductase subunit N: nuoN (W01_09540).
* D-Ribose 5-phosphate <=> 5-Phospho-alpha-D-ribose 1-diphosphate. ATP + D-Ribose 5-phosphate <=> AMP + 5-Phospho-alpha-D-ribose 1-diphosphate (R01049, EC 2.7.6.1). Catalysed by ribose-phosphate pyrophosphokinase: prs (W01_23000).
* 2-Oxoadipate <=> Glutaryl-CoA. 2-Oxoadipate + CoA + NAD+ <=> Glutaryl-CoA + CO2 + NADH + H+ (R01933, EC 1.2.1.-). Catalysed by dihydrolipoyl dehydrogenase: lpd, lpdA; 2-oxoglutarate dehydrogenase E2 component (dihydrolipoamide succinyltransferase): sucB.
* Malonyl-[acyl-carrier protein] + Hexadecanoyl-[acp] <=> 3-Oxostearoyl-[acp]. Hexadecanoyl-[acp] + Malonyl-[acyl-carrier protein] <=> 3-Oxostearoyl-[acp] + Acyl-carrier protein + CO2 (R07762, EC 2.3.1.179). Catalysed by 3-oxoacyl-[acyl-carrier-protein] synthase II: fabF.
* 3-Oxostearoyl-[acp] <=> (3R)-3-Hydroxyoctadecanoyl-[acyl-carrier protein]. 3-Oxostearoyl-[acp] + NADPH + H+ <=> (3R)-3-Hydroxyoctadecanoyl-[acyl-carrier protein] + NADP+ (R07763, EC 1.1.1.100). Catalysed by 3-oxoacyl-[acyl-carrier protein] reductase: fabG_2.
* (3R)-3-Hydroxyoctadecanoyl-[acyl-carrier protein] <=> (2E)-Octadecenoyl-[acp]. (3R)-3-Hydroxyoctadecanoyl-[acyl-carrier protein] <=> (2E)-Octadecenoyl-[acp] + H2O (R07764, EC 2.3.1.-, 4.2.1.-). Catalysed by 3-hydroxyacyl-[acyl-carrier-protein] dehydratase: fabZ.
* (2E)-Octadecenoyl-[acp] <=> Octadecanoyl-[acyl-carrier protein]. (2E)-Octadecenoyl-[acp] + NADH + H+ <=> Octadecanoyl-[acyl-carrier protein] + NAD+ (R07765, EC 1.3.1.9). Catalysed by enoyl-[acyl-carrier protein] reductase I: fabI.
* Retinol <=> Retinal. Retinol + NAD+ <=> Retinal + NADH + H+ (R02124, EC 1.1.1.1). Catalysed by S-(hydroxymethyl)glutathione dehydrogenase / alcohol dehydrogenase: W01_04540.
* CoA <=> Acyl-carrier protein. CoA + Apo-[acyl-carrier protein] <=> Adenosine 3',5'-bisphosphate + Acyl-carrier protein (R01625, EC 2.7.8.7). Catalysed by holo-[acyl-carrier protein] synthase: acpS (W01_04650).
* Propanoyl-CoA <=> 2-Methylacetoacetyl-CoA. Propanoyl-CoA + Acetyl-CoA <=> CoA + 2-Methylacetoacetyl-CoA (R00927, EC 2.3.1.16). Catalysed by acetyl-CoA acyltransferase: fadA.
* 2,5-Dichloro-4-oxohex-2-enedioate <=> 2,5-Dichloro-carboxymethylenebut-2-en-4-olide. 2,5-Dichloro-carboxymethylenebut-2-en-4-olide + H2O <=> 2,5-Dichloro-4-oxohex-2-enedioate (R06835, EC 3.1.1.45). Catalysed by carboxymethylenebutenolidase: W01_11650.
* L-Glutamate <=> L-Glutamine. L-Glutamine + H2O <=> L-Glutamate + Ammonia (R00256, EC 6.3.5.5). Catalysed by carbamoyl-phosphate synthase large subunit: carB; carbamoyl-phosphate synthase small subunit: carA.
* 2-Oxoglutarate <=> L-Glutamate. 2 L-Glutamate + NADP+ <=> L-Glutamine + 2-Oxoglutarate + NADPH + H+ (R00114, EC 1.4.1.13). Catalysed by glutamate synthase (NADPH) large chain: gltB; glutamate synthase (NADPH) small chain: gltD.
* (4R)-4-Hydroxy-2-oxoglutarate <=> L-erythro-4-Hydroxyglutamate. L-erythro-4-Hydroxyglutamate + 2-Oxoglutarate <=> (4R)-4-Hydroxy-2-oxoglutarate + L-Glutamate (R05052, EC 2.6.1.1). Catalysed by aspartate aminotransferase: aspC.
* (4R)-4-Hydroxy-2-oxoglutarate <=> L-erythro-4-Hydroxyglutamate. D-Aspartate + (4R)-4-Hydroxy-2-oxoglutarate <=> Oxaloacetate + L-erythro-4-Hydroxyglutamate (R05053, EC 2.6.1.21). Catalysed by D-alanine transaminase: W01_08690.
* Glyoxylate <=> Glycolate. Glycolate + Acceptor <=> Glyoxylate + Reduced acceptor (R00476, EC 1.1.99.14). Catalysed by glycolate dehydrogenase FAD-linked subunit: glcD; glycolate dehydrogenase FAD-binding subunit: glcE; glycolate dehydrogenase iron-sulfur subunit: W01_13750.
* L-Serine + Glyoxylate <=> Glycine + Hydroxypyruvate. L-Serine + Pyruvate <=> Hydroxypyruvate + L-Alanine (R00585, EC 2.6.1.51). Catalysed by alanine-glyoxylate transaminase / serine-glyoxylate transaminase / serine-pyruvate transaminase: agxT.
* Acetate <=> Acetyl adenylate. ATP + Acetate <=> Diphosphate + Acetyl adenylate (R00316, EC 6.2.1.1). Catalysed by acetyl-CoA synthetase: acsA.
* Acetyl adenylate <=> Acetyl-CoA. Acetyl adenylate + CoA <=> AMP + Acetyl-CoA (R00236, EC 6.2.1.1). Catalysed by acetyl-CoA synthetase: acsA.
* Pyruvate <=> Acetyl-CoA. Pyruvate + CoA + NAD+ <=> Acetyl-CoA + CO2 + NADH + H+ (R00209, EC 1.2.1.104). Catalysed by pyruvate dehydrogenase E1 component: aceE (W01_16740); dihydrolipoyl dehydrogenase: lpd, lpdA; pyruvate dehydrogenase E2 component (dihydrolipoyllysine-residue acetyltransferase): aceF (W01_16750).
* Pyruvate <=> (S)-Lactate. (S)-Lactate + NAD+ <=> Pyruvate + NADH + H+ (R00703, EC 1.1.1.27). Catalysed by L-lactate dehydrogenase: ldh (W01_23730).
* Pyruvate <=> L-Cysteine. L-Cysteine + H2O <=> Hydrogen sulfide + Pyruvate + Ammonia (R00782, EC 4.4.1.13). Catalysed by cysteine-S-conjugate beta-lyase: PatB.
* L-Cystine <=> Thiocysteine. L-Cystine + H2O <=> Pyruvate + Ammonia + Thiocysteine (R02408, EC 4.4.1.13). Catalysed by cysteine-S-conjugate beta-lyase: PatB.
* L-Cysteate <=> 3-Sulfopyruvate. L-Cysteate + 2-Oxoglutarate <=> 3-Sulfopyruvate + L-Glutamate (R02433, EC 2.6.1.1). Catalysed by aspartate aminotransferase: aspC.
* Pyruvate <=> D-Alanine. D-Alanine + 2-Oxoglutarate <=> Pyruvate + D-Glutamate (R01148, EC 2.6.1.21). Catalysed by D-alanine transaminase: W01_08690.
* D-Alanine <=> D-Alanyl-D-alanine. ATP + 2 D-Alanine <=> ADP + Orthophosphate + D-Alanyl-D-alanine (R01150, EC 6.3.2.4). Catalysed by D-alanine-D-alanine ligase: ddl1 (W01_19500).
* Pyruvate <=> D-Alanine. D-Amino acid + Pyruvate <=> 2-Oxo acid + D-Alanine (R01344, EC 2.6.1.21). Catalysed by D-alanine transaminase: W01_08690.
* 3-Sulfinylpyruvate <=> 3-Sulfino-L-alanine. 3-Sulfino-L-alanine + 2-Oxoglutarate <=> 3-Sulfinylpyruvate + L-Glutamate (R02619, EC 2.6.1.1). Catalysed by aspartate aminotransferase: aspC.
* L-Cysteine + [Enzyme]-cysteine <=> [Enzyme]-S-sulfanylcysteine. [Enzyme]-cysteine + L-Cysteine <=> [Enzyme]-S-sulfanylcysteine + L-Alanine (R07460, EC 2.8.1.7). Catalysed by cysteine desulfurase: iscS (W01_23330).
* Mercaptopyruvate <=> L-Cysteine. L-Cysteine + 2-Oxoglutarate <=> Mercaptopyruvate + Glutamate (R00896, EC 2.6.1.1). Catalysed by aspartate aminotransferase: aspC.
* Phosphoenolpyruvate <=> Pyruvate. Nucleoside triphosphate + Pyruvate <=> NDP + Phosphoenolpyruvate (R02320, EC 2.7.1.40). Catalysed by pyruvate kinase: pykA, W01_18010.
* Oxaloacetate <=> L-Aspartate. L-Aspartate + H2O + Oxygen <=> Oxaloacetate + Ammonia + Hydrogen peroxide (R00357, EC 1.4.3.16). Catalysed by L-aspartate oxidase: nadB.
* 2-Oxoglutarate <=> Succinyl-CoA. 2-Oxoglutarate + CoA + NAD+ <=> Succinyl-CoA + CO2 + NADH + H+ (R08549, EC 1.2.1.105). Catalysed by 2-oxoglutarate dehydrogenase E1 component: sucA; dihydrolipoyl dehydrogenase: lpd, lpdA; 2-oxoglutarate dehydrogenase E2 component (dihydrolipoamide succinyltransferase): sucB.
* Long-chain acyl-[acyl-carrier protein] <=> 5'-Methylthioadenosine. Acyl-[acyl-carrier protein] + S-Adenosyl-L-methionine <=> Acyl-carrier protein + 5'-Methylthioadenosine + N-Acyl-L-homoserine lactone (R08940, EC 2.3.1.184). Catalysed by acyl homoserine lactone synthase: lasI (W01_04680).
* 5'-S-Methyl-5'-thioinosine <=> S-Methyl-5-thio-D-ribose 1-phosphate. 5'-S-Methyl-5'-thioinosine + Orthophosphate <=> Hypoxanthine + S-Methyl-5-thio-D-ribose 1-phosphate (R09668, EC 2.4.2.44). Catalysed by 5'-methylthioinosine phosphorylase: W01_05950.
* D-Phenylalanine <=> Phenylpyruvate. D-Phenylalanine + 2-Oxoglutarate <=> Phenylpyruvate + D-Glutamate (R01582, EC 2.6.1.21). Catalysed by D-alanine transaminase: W01_08690.
* Itaconate <=> Itaconyl-CoA. ATP + Itaconate + CoA <=> ADP + Orthophosphate + Itaconyl-CoA (R02404, EC 6.2.1.5). Catalysed by succinyl-CoA synthetase alpha subunit: sucD_2; succinyl-CoA synthetase beta subunit: sucC_2.
* D-Fructose 6-phosphate <=> D-Fructose 1,6-bisphosphate. Diphosphate + D-Fructose 6-phosphate <=> Orthophosphate + D-Fructose 1,6-bisphosphate (R00764, EC 2.7.1.90). Catalysed by ATP-dependent phosphofructokinase / diphosphate-dependent phosphofructokinase: pfp.
* D-Ribulose 5-phosphate <=> D-Ribulose. ATP + D-Ribulose <=> ADP + D-Ribulose 5-phosphate (R01526, EC 2.7.1.47). Catalysed by D-ribulokinase: W01_14550.
* GTP <=> Guanosine 3'-diphosphate 5'-triphosphate. ATP + GTP <=> AMP + Guanosine 3'-diphosphate 5'-triphosphate (R00429, EC 2.7.6.5). Catalysed by GTP pyrophosphokinase: W01_22770; GTP diphosphokinase / guanosine-3',5'-bis(diphosphate) 3'-diphosphatase: W01_21960.
* Guanosine 3'-diphosphate 5'-triphosphate <=> Guanosine 3',5'-bis(diphosphate). Guanosine 3'-diphosphate 5'-triphosphate + H2O <=> Guanosine 3',5'-bis(diphosphate) + Orthophosphate (R03409, EC 3.6.1.11, 3.6.1.40). Catalysed by exopolyphosphatase / guanosine-5'-triphosphate,3'-diphosphate pyrophosphatase: ppx (W01_02140).
* Guanosine 3',5'-bis(diphosphate) <=> GDP. Guanosine 3',5'-bis(diphosphate) + H2O <=> GDP + Diphosphate (R00336, EC 3.1.7.2). Catalysed by GTP diphosphokinase / guanosine-3',5'-bis(diphosphate) 3'-diphosphatase: W01_21960.
* GDP <=> GTP. GTP + Pyruvate <=> GDP + Phosphoenolpyruvate (R00430, EC 2.7.1.40). Catalysed by pyruvate kinase: pykA, W01_18010.
* GTP <=> 3',5'-Cyclic GMP. GTP <=> 3',5'-Cyclic GMP + Diphosphate (R00434, EC 4.6.1.1). Catalysed by adenylate cyclase: W01_12370.
* Guanine <=> GMP. GMP + Diphosphate <=> Guanine + 5-Phospho-alpha-D-ribose 1-diphosphate (R01229, EC 2.4.2.8). Catalysed by hypoxanthine phosphoribosyltransferase: W01_05960.
* Xanthine <=> Xanthosine 5'-phosphate. Xanthosine 5'-phosphate + Diphosphate <=> Xanthine + 5-Phospho-alpha-D-ribose 1-diphosphate (R02142, EC 2.4.2.8). Catalysed by hypoxanthine phosphoribosyltransferase: W01_05960.
* Xanthosine 5'-phosphate <=> Xanthosine. Xanthosine 5'-phosphate + H2O <=> Xanthosine + Orthophosphate (R02719, EC 3.1.3.5). Catalysed by 5'-nucleotidase: W01_25820; 5'/3'-nucleotidase: surE.
* Xanthosine <=> Xanthine. Xanthosine + Orthophosphate <=> Xanthine + alpha-D-Ribose 1-phosphate (R02297, EC 2.4.2.1). Catalysed by purine/pyrimidine-nucleoside phosphorylase: W01_21760.
* dGTP <=> dGMP. dGTP + H2O <=> dGMP + Diphosphate (R01855, EC 3.6.1.-). Catalysed by XTP/dITP diphosphohydrolase: W01_17860.
* dGTP <=> Deoxyguanosine. dGTP + H2O <=> Deoxyguanosine + Triphosphate (R01856, EC 3.1.5.1). Catalysed by dGTPase: W01_23430.
* Deoxyguanosine <=> dGMP. dGMP + H2O <=> Deoxyguanosine + Orthophosphate (R01968, EC 3.1.3.5). Catalysed by 5'-nucleotidase: W01_25820; 5'/3'-nucleotidase: surE.
* Dihydrofolate <=> Folate. Dihydrofolate + NAD+ <=> Folate + NADH + H+ (R02235, EC 1.5.1.3). Catalysed by dihydrofolate reductase: dfrA.
* Folate <=> Tetrahydrofolate. Tetrahydrofolate + 2 NAD+ <=> Folate + 2 NADH + 2 H+ (R00937, EC 1.5.1.3). Catalysed by dihydrofolate reductase: dfrA.
* Folinic acid <=> 5,10-Methenyltetrahydrofolate. ATP + Folinic acid + H+ <=> ADP + Orthophosphate + 5,10-Methenyltetrahydrofolate (R02301, EC 6.3.3.2). Catalysed by 5-formyltetrahydrofolate cyclo-ligase: W01_16730.
* Tetrahydrofolate <=> 10-Formyltetrahydrofolate. L-Methionyl-tRNA + 10-Formyltetrahydrofolate <=> Tetrahydrofolate + N-Formylmethionyl-tRNA (R03940, EC 2.1.2.9). Catalysed by methionyl-tRNA formyltransferase: W01_07650, fmt (W01_16440).
* Tetrahydrofolate <=> 5,10-Methenyltetrahydrofolate. 5'-Phosphoribosylglycinamide + 5,10-Methenyltetrahydrofolate + H2O <=> 5'-Phosphoribosyl-N-formylglycinamide + Tetrahydrofolate (R04326, EC 2.1.2.2). Catalysed by phosphoribosylglycinamide formyltransferase 1: purN.
* Folate <=> Tetrahydrofolate. Tetrahydrofolate + 2 NADP+ <=> Folate + 2 NADPH + 2 H+ (R00940, EC 1.5.1.3). Catalysed by dihydrofolate reductase: dfrA.
* Dihydrofolate <=> Folate. Dihydrofolate + NADP+ <=> Folate + NADPH + H+ (R02236, EC 1.5.1.3). Catalysed by dihydrofolate reductase: dfrA.
* Sulfite <=> Sulfate. Sulfite + H2O + 2 Ferricytochrome c <=> Sulfate + 2 Ferrocytochrome c + 2 H+ (R00528, EC 1.8.2.1). Catalysed by sulfite dehydrogenase (cytochrome) subunit A: sorA (W01_17110).
* P1,P4-Bis(5'-adenosyl)tetraphosphate <=> ADP. P1,P4-Bis(5'-adenosyl)tetraphosphate + H2O <=> 2 ADP (R00125, EC 3.6.1.41). Catalysed by bis(5'-nucleosyl)-tetraphosphatase (symmetrical): apaH (W01_22220).
* AMP <=> Adenosine. ATP + Adenosine <=> ADP + AMP (R00185, EC 2.7.1.20). Catalysed by adenosine kinase: W01_19110.
* Adenosine <=> Adenine. Adenosine + Orthophosphate <=> Adenine + alpha-D-Ribose 1-phosphate (R01561, EC 2.4.2.1). Catalysed by purine-nucleoside/S-methyl-5'-thioadenosine phosphorylase / adenosine deaminase: W01_26480; purine/pyrimidine-nucleoside phosphorylase: W01_21760.
* AMP <=> Adenine. AMP + Diphosphate <=> Adenine + 5-Phospho-alpha-D-ribose 1-diphosphate (R00190, EC 2.4.2.7). Catalysed by adenine phosphoribosyltransferase: apt (W01_11220).
* ATP <=> 3',5'-Cyclic AMP. ATP <=> 3',5'-Cyclic AMP + Diphosphate (R00089, EC 4.6.1.1). Catalysed by adenylate cyclase: W01_12370.
* dATP <=> dADP. dATP + Pyruvate <=> dADP + Phosphoenolpyruvate (R01138, EC 2.7.1.40). Catalysed by pyruvate kinase: pykA, W01_18010.
* dADP <=> dAMP. ATP + dAMP <=> ADP + dADP (R01547, EC 2.7.4.3). Catalysed by adenylate kinase: adk.
* dAMP <=> Deoxyadenosine. dAMP + H2O <=> Deoxyadenosine + Orthophosphate (R02088, EC 3.1.3.5). Catalysed by 5'-nucleotidase: W01_25820; 5'/3'-nucleotidase: surE.
* Cob(I)yrinate a,c diamide <=> Adenosyl cobyrinate a,c diamide. Cob(I)yrinate a,c diamide + ATP <=> Adenosyl cobyrinate a,c diamide + Triphosphate (R05220, EC 2.5.1.17). Catalysed by cob(I)alamin adenosyltransferase: W01_08420.
* 1-(5'-Phosphoribosyl)-5-amino-4-imidazolecarboxamide <=> 5-Amino-4-imidazolecarboxyamide. 1-(5'-Phosphoribosyl)-5-amino-4-imidazolecarboxamide + Diphosphate <=> 5-Amino-4-imidazolecarboxyamide + 5-Phospho-alpha-D-ribose 1-diphosphate (R04378, EC 2.4.2.7). Catalysed by adenine phosphoribosyltransferase: apt.
* IMP <=> Hypoxanthine. IMP + Diphosphate <=> Hypoxanthine + 5-Phospho-alpha-D-ribose 1-diphosphate (R01132, EC 2.4.2.8). Catalysed by hypoxanthine phosphoribosyltransferase: W01_05960.
* Dimethylallyl diphosphate <=> tRNA containing 6-isopentenyladenosine. Dimethylallyl diphosphate + tRNA adenine <=> Diphosphate + tRNA containing 6-isopentenyladenosine (R01122, EC 2.5.1.75). Catalysed by tRNA dimethylallyltransferase: miaA (W01_07460).
* 3-Methyl-2-oxobutanoic acid <=> L-Valine. L-Valine + Pyruvate <=> 3-Methyl-2-oxobutanoic acid + L-Alanine (R01215, EC 2.6.1.66). Catalysed by alanine-synthesizing transaminase: W01_15370.
* D-Fructose 1-phosphate <=> Glycerone phosphate. D-Fructose 1-phosphate <=> Glycerone phosphate + D-Glyceraldehyde (R02568, EC 4.1.2.13). Catalysed by fructose-bisphosphate aldolase, class I: W01_20120; fructose-bisphosphate aldolase, class II: fda.
* D-Mannose <=> D-Mannose 6-phosphate. Protein N(pi)-phospho-L-histidine + D-Mannose <=> Protein histidine + D-Mannose 6-phosphate (R02630, EC 2.7.1.191). Catalysed by mannose PTS system EIIA component: W01_01530.
* beta-D-Glucose <=> beta-D-Glucose 6-phosphate. ATP + beta-D-Glucose <=> ADP + beta-D-Glucose 6-phosphate (R01600, EC 2.7.1.2). Catalysed by glucokinase: glk.
* CTP <=> CMP. CTP + H2O <=> CMP + Diphosphate (R00515, EC 3.6.1.-). Catalysed by nucleoside triphosphate pyrophosphatase: W01_16790.
* CMP <=> Cytidine. CMP + H2O <=> Cytidine + Orthophosphate (R00511, EC 3.1.3.5). Catalysed by 5'-nucleotidase: W01_25820; 5'/3'-nucleotidase: surE.
* Cytidine <=> Cytosine. Cytidine + Orthophosphate <=> Cytosine + alpha-D-Ribose 1-phosphate (R02296, EC 2.4.2.2). Catalysed by purine/pyrimidine-nucleoside phosphorylase: W01_21760.
* dCTP <=> dUTP. dCTP + H2O <=> dUTP + Ammonia (R02325, EC 3.5.4.13). Catalysed by dCTP deaminase: dcd (W01_22800).
* dUDP <=> dUMP. ATP + dUMP <=> ADP + dUDP (R02098, EC 2.7.4.9). Catalysed by dTMP kinase: tmk.
* D-Lysine <=> 6-Amino-2-oxohexanoate. D-Lysine + 2-Oxo acid <=> 6-Amino-2-oxohexanoate + D-Amino acid (R02851, EC 2.6.1.21). Catalysed by D-alanine transaminase: W01_08690.
* L-Serine <=> 5,10-Methylenetetrahydromethanopterin. L-Serine + 5,6,7,8-Tetrahydromethanopterin <=> 5,10-Methylenetetrahydromethanopterin + Glycine + H2O (R09099, EC 2.1.2.1). Catalysed by glycine hydroxymethyltransferase: glyA1.
* D-Glycerate <=> 2-Hydroxy-3-oxopropanoate. D-Glycerate + NAD+ <=> 2-Hydroxy-3-oxopropanoate + NADH + H+ (R01745, EC 1.1.1.60). Catalysed by 2-hydroxy-3-oxopropionate reductase: W01_25670.
* D-Glycerate <=> 2-Hydroxy-3-oxopropanoate. D-Glycerate + NADP+ <=> 2-Hydroxy-3-oxopropanoate + NADPH + H+ (R01747, EC 1.1.1.60). Catalysed by 2-hydroxy-3-oxopropionate reductase: W01_25670.
* N-Acetyl-D-glucosamine <=> N-Acetyl-alpha-D-glucosamine 1-phosphate. N-Acetyl-D-glucosamine + ATP <=> N-Acetyl-alpha-D-glucosamine 1-phosphate + ADP (R08968, EC 2.7.1.162, 2.7.1.-). Catalysed by N-acetylmuramate 1-kinase: W01_17040.
* Chitosan <=> D-Glucosaminide. Chitosan + H2O <=> D-Glucosaminide + Chitosan (R02833, EC 3.2.1.132). Catalysed by chitosanase: W01_16340.
* Chitobiose <=> N-Acetyl-D-glucosamine. Chitobiose + H2O <=> 2 N-Acetyl-D-glucosamine (R00022, EC 3.2.1.52). Catalysed by beta-N-acetylhexosaminidase: nagZ (W01_04660), W01_14310.
* Uroporphyrinogen I <=> Coproporphyrinogen I. Uroporphyrinogen I <=> Coproporphyrinogen I + 4 CO2 (R04972, EC 4.1.1.37). Catalysed by uroporphyrinogen decarboxylase: hemE.
* Hydroxyproline <=> L-1-Pyrroline-3-hydroxy-5-carboxylate. Hydroxyproline + NAD+ <=> L-1-Pyrroline-3-hydroxy-5-carboxylate + NADH + H+ (R03291, EC 1.5.1.2). Catalysed by pyrroline-5-carboxylate reductase: proC.
* Hydroxyproline <=> L-1-Pyrroline-3-hydroxy-5-carboxylate. Hydroxyproline + NADP+ <=> L-1-Pyrroline-3-hydroxy-5-carboxylate + NADPH + H+ (R03293, EC 1.5.1.2). Catalysed by pyrroline-5-carboxylate reductase: proC.
* alpha-D-Ribose 1-phosphate <=> D-Ribose 5-phosphate (R01057, EC 5.4.2.2). Catalysed by phosphoglucomutase: pgm_1; phosphomannomutase / phosphoglucomutase: pgm_2.
* UMP <=> UTP. UTP + H2O <=> UMP + Diphosphate (R00662, EC 3.6.1.-). Catalysed by nucleoside triphosphate pyrophosphatase: W01_16790; UTP pyrophosphatase: W01_25870.
* UMP <=> Uridine. UMP + H2O <=> Uridine + Orthophosphate (R00963, EC 3.1.3.5). Catalysed by 5'-nucleotidase: W01_25820; 5'/3'-nucleotidase: surE.
* Thiamin diphosphate <=> Thiamin monophosphate. Thiamin diphosphate + H2O <=> Thiamin monophosphate + Orthophosphate (R00615, EC 3.6.1.-). Catalysed by ribosome biogenesis GTPase / thiamine phosphate phosphatase: rsgA.
* Thiamin diphosphate <=> Thiamin triphosphate. Thiamin diphosphate + ADP <=> Thiamin triphosphate + AMP (R11319, EC 2.7.4.3). Catalysed by adenylate kinase: adk.
* Inositol 1-phosphate <=> myo-Inositol. Inositol 1-phosphate + H2O <=> myo-Inositol + Orthophosphate (R01185, EC 3.1.3.25). Catalysed by myo-inositol-1(or 4)-monophosphatase: suhB.
* Triacylated phosphatidyl-myo-inositol monomannoside <=> Triacylated phosphatidyl-myo-inositol dimannoside. GDP-D-mannose + Triacylated phosphatidyl-myo-inositol monomannoside <=> GDP + Triacylated phosphatidyl-myo-inositol dimannoside (R12041, EC 2.4.1.346). Catalysed by phosphatidyl-myo-inositol dimannoside synthase: W01_06530.
* Phosphatidyl-myo-inositol monomannoside <=> Phosphatidyl-myo-inositol dimannoside. GDP-D-mannose + Phosphatidyl-myo-inositol monomannoside <=> GDP + Phosphatidyl-myo-inositol dimannoside (R12040, EC 2.4.1.346). Catalysed by phosphatidyl-myo-inositol dimannoside synthase: W01_06530.
